AGORA2 Alistipes sp AL 1: genome-scale metabolic model of Alistipes sp AL 1 (version 2.01)
AGORA2 reconstructs the metabolism of human-associated microbes: drafts from KBase/ModelSEED refined with the DEMETER pipeline (Heinken et al. 2023, PMID 36658342).

The model has 1004 reactions, 979 metabolites and 494 genes. Metabolites by compartment: cytosol 805, extracellular space 87, periplasm 87.

Subsystems (reactions, genes):
- Transport, periplasmatic: 177, 0
- Glycerophospholipid metabolism: 101, 21
- Exchange/demand reaction: 93, 99
- Fatty acid synthesis: 92, 12
- Nucleotide interconversion: 41, 21
- Cell wall biosynthesis: 39, 17
- Lipopolysaccharide biosynthesis: 30, 11
- Pyrimidine synthesis: 23, 16
- Glycolysis/gluconeogenesis: 22, 25
- Valine, leucine, and isoleucine metabolism: 20, 10
- Folate metabolism: 19, 12
- Peptide metabolism: 18, 3
- Citric acid cycle: 15, 12
- Glycine, serine, alanine, and threonine metabolism: 15, 19
- NAD metabolism: 14, 10
- Pyruvate metabolism: 13, 15
- Methionine and cysteine metabolism: 13, 10
- Starch and sucrose metabolism: 13, 16
- Ubiquinone and other terpenoid-quinone biosynthesis: 13, 0
- Histidine metabolism: 13, 12
- Terpenoid backbone biosynthesis: 13, 7
- Pentose phosphate pathway: 13, 16
- Purine synthesis: 12, 11
- Arginine and proline metabolism: 11, 11
- Phenylalanine metabolism: 11, 10
- Fructose and mannose metabolism: 11, 15
- Aminosugar metabolism: 10, 15
- CoA synthesis: 10, 7
- Vitamin B2 metabolism: 9, 9
- Purine catabolism: 8, 6
- Alanine and aspartate metabolism: 8, 10
- Pyrimidine catabolism: 8, 4
- Vitamin B6 metabolism: 7, 7
- Reactions with no subsystem: 7, 0
- Vitamin B12 metabolism: 6, 0
- Glutamate metabolism: 6, 10
- Propanoate metabolism: 5, 10
- Lysine metabolism: 5, 5
- Urea cycle: 4, 3
- Plant polysaccharide degradation: 4, 2
- Cholesterol metabolism: 4, 2
- Galactose metabolism: 4, 9
- Inositol phosphate metabolism: 4, 3
- Fatty acid oxidation: 3, 5
- Butanoate metabolism: 3, 3
- Nucleotide salvage pathway: 3, 2
- Tyrosine metabolism: 3, 5
- ROS detoxification: 3, 5
- Pentose and glucuronate interconversions: 2, 2
- Glutathione metabolism: 2, 3
- Nucleotide sugar metabolism: 2, 4
- Glyoxylate and dicarboxylate metabolism: 2, 3
- Oxidative phosphorylation: 2, 0
- Thiamine metabolism: 2, 2
- Aminobenzoate degradation: 1, 2
- Beta-alanine metabolism: 1, 1
- Benzoate degradation: 1, 2
- Methane metabolism: 1, 3
- tRNA Charging: 1, 1
- Tetrahydrobiopterin metabolism: 1, 1
- Miscellaneous: 1, 0
- Drug metabolism: 1, 0
- Squalene and cholesterol synthesis: 1, 1
- Unassigned: 1, 2
- Others: 1, 1
- Sulfur metabolism: 1, 1
- Tryptophan metabolism: 1, 1